# Cardiolipin Biosynthesis CL(16:0/18:0/18:0/16:0) (SMP0027113, PW027990)

Organism: Homo sapiens
Category: Metabolic

## Reactions and transport
1. NADH + Dihydroxyacetone phosphate + Hydrogen Ion => NAD + Glycerol 3-phosphate; enzyme: Glycerol-3-phosphate dehydrogenase [NAD(+)], cytoplasmic (GPD1)
2. Palmityl-CoA + Glycerol 3-phosphate => Coenzyme A + LPA(16:0/0:0); enzyme: Glycerol-3-phosphate acyltransferase 1, mitochondrial (GPAM)
3. Stearoyl-CoA + LPA(16:0/0:0) => Coenzyme A + PA(16:0/18:0); enzyme: 1-acyl-sn-glycerol-3-phosphate acyltransferase epsilon (AGPAT5)
4. Cytidine triphosphate + PA(16:0/18:0) => CDP-DG(16:0/18:0) + Pyrophosphate; enzyme: Phosphatidate cytidylyltransferase 2 (CDS2); EC 2.7.7.41
5. CDP-DG(16:0/18:0) + Glycerol 3-phosphate => Cytidine monophosphate + PGP(16:0/18:0); enzyme: CDP-diacylglycerol--glycerol-3-phosphate 3-phosphatidyltransferase, mitochondrial (PGS1); EC 2.7.8.5
6. Water + PGP(16:0/18:0) => PG(16:0/18:0) + Phosphate; enzyme: Phosphatidylglycerophosphatase and protein-tyrosine phosphatase 1 (PTPMT1)
7. PG(16:0/18:0) + CDP-DG(18:0/16:0) => Cytidine monophosphate + CL(16:0/18:0/18:0/16:0); enzyme: Cardiolipin synthase (CRLS1)

## Linked pathways
Glycolysis via Dihydroxyacetone phosphate

## Proteins
Phosphatidate cytidylyltransferase 2 (CDS2, O95674); Cardiolipin synthase (CRLS1, Q9UJA2); CDP-diacylglycerol--glycerol-3-phosphate 3-phosphatidyltransferase, mitochondrial (PGS1, Q32NB8); Glycerol-3-phosphate acyltransferase 1, mitochondrial (GPAM, Q9HCL2); Glycerol-3-phosphate dehydrogenase [NAD(+)], cytoplasmic (GPD1, P21695); Phosphatidylglycerophosphatase and protein-tyrosine phosphatase 1 (PTPMT1, Q8WUK0); 1-acyl-sn-glycerol-3-phosphate acyltransferase epsilon (AGPAT5, Q9NUQ2)

## Metabolites
CDP-DG(16:0/18:0); CDP-DG(18:0/16:0); CL(16:0/18:0/18:0/16:0); Coenzyme A; Cytidine monophosphate; Cytidine triphosphate; Dihydroxyacetone phosphate; Glycerol 3-phosphate; Hydrogen Ion; LPA(16:0/0:0); NAD; NADH; PA(16:0/18:0); PG(16:0/18:0); PGP(16:0/18:0); Palmityl-CoA; Phosphate; Pyrophosphate; Stearoyl-CoA; Water

## Description
Cardiolipin (CL) is an important component of the inner mitochondrial membrane where it constitutes about 20% of the total lipid composition. It is essential for the optimal function of numerous enzymes that are involved in mitochondrial energy metabolism. (Wikipedia) Cardiolipin biosynthesis occurs mainly in the mitochondria, but there also exists an alternative synthesis route for CDP-diacylglycerol that takes place in the endoplasmic reticulum. This second route may supplement this pathway. All membrane-localized enzymes are coloured dark green in the image. First, dihydroxyacetone phosphate (or glycerone phosphate) from glycolysis is used by the cytosolic enzyme glycerol-3-phosphate dehydrogenase [NAD(+)] to synthesize sn-glycerol 3-phosphate. Second, the mitochondrial outer membrane enzyme glycerol-3-phosphate acyltransferase esterifies an acyl-group to the sn-1 position of sn-glycerol 3-phosphate to form 1-acyl-sn-glycerol 3-phosphate (lysophosphatidic acid or LPA). Third, the enzyme 1-acyl-sn-glycerol-3-phosphate acyltransferase converts LPA into phosphatidic acid (PA or 1,2-diacyl-sn-glycerol 3-phosphate) by esterifying an acyl-group to the sn-2 position of the glycerol backbone. PA is then transferred to the inner mitochondrial membrane to continue cardiolipin synthesis. Fourth, magnesium-dependent phosphatidate cytidylyltransferase catalyzes the conversion of PA into CDP-diacylglycerol. Fifth, CDP-diacylglycerol--glycerol-3-phosphate 3-phosphatidyltransferase synthesizes phosphatidylglycerophosphate (PGP). Sixth, phosphatidylglycerophosphatase and protein-tyrosine phosphatase dephosphorylates PGP to form phosphatidylglycerol (PG). Last, cardiolipin synthase catalyzes the synthesis of cardiolipin by transferring a phosphatidyl group from a second CDP-diacylglycerol to PG. It requires a divalent metal cation cofactor.

## References
PMID 16678169, PMID 21173190, PMID 22409430, PMID 18238778, PMID 16460752, PMID 24549054, PMID 7772607, PMID 14702039, PMID 17974005